A KEGG organism pathway
Organism: Klebsiella pneumoniae subsp. pneumoniae KPNIH10 (Prokaryotes > Bacteria > Enterobacteria > Klebsiella)
Projected from a reference pathway through KEGG orthologs, so not all of it need apply to this organism.

Reactions
* Geraniol => Geranial. Geraniol + NADP+ <=> Geranial + NADPH + H+ (R03581, EC 1.1.1.183). Catalysed by alcohol/geraniol dehydrogenase (NADP+): KPNIH10_02755.
* 7-Methyl-3-oxo-6-octenoyl-CoA => 5-Methylhex-4-enoyl-CoA. 7-Methyl-3-oxo-6-octenoyl-CoA + CoA <=> 5-Methylhex-4-enoyl-CoA + Acetyl-CoA (R08091, EC 2.3.1.16). Catalysed by acetyl-CoA acyltransferase: fadA (KPNIH10_00980), fadI (KPNIH10_18505).
* (2E)-5-Methylhexa-2,4-dienoyl-CoA => 3-Hydroxy-5-methylhex-4-enoyl-CoA. (2E)-5-Methylhexa-2,4-dienoyl-CoA + H2O <=> 3-Hydroxy-5-methylhex-4-enoyl-CoA (R08093, EC 4.2.1.17). Catalysed by enoyl-CoA hydratase: KPNIH10_11885; 3-hydroxyacyl-CoA dehydrogenase / enoyl-CoA hydratase / 3-hydroxybutyryl-CoA epimerase: fadJ (KPNIH10_18500); 3-hydroxyacyl-CoA dehydrogenase / enoyl-CoA hydratase / 3-hydroxybutyryl-CoA epimerase / enoyl-CoA isomerase: fadB (KPNIH10_00985).
* 3-Hydroxy-5-methylhex-4-enoyl-CoA => 5-Methyl-3-oxo-4-hexenoyl-CoA. 3-Hydroxy-5-methylhex-4-enoyl-CoA + NAD+ <=> 5-Methyl-3-oxo-4-hexenoyl-CoA + NADH + H+ (R08094, EC 1.1.1.35). Catalysed by 3-hydroxyacyl-CoA dehydrogenase / enoyl-CoA hydratase / 3-hydroxybutyryl-CoA epimerase: fadJ; 3-hydroxyacyl-CoA dehydrogenase / enoyl-CoA hydratase / 3-hydroxybutyryl-CoA epimerase / enoyl-CoA isomerase: fadB.
* 5-Methyl-3-oxo-4-hexenoyl-CoA => 3-Methylcrotonyl-CoA. 5-Methyl-3-oxo-4-hexenoyl-CoA + CoA <=> 3-Methylcrotonyl-CoA + Acetyl-CoA (R08095, EC 2.3.1.16). Catalysed by acetyl-CoA acyltransferase: fadA, fadI.
* cis-2-Methyl-5-isopropylhexa-2,5-dienoyl-CoA => 3-Hydroxy-2,6-dimethyl-5-methylene-heptanoyl-CoA. cis-2-Methyl-5-isopropylhexa-2,5-dienoyl-CoA + H2O <=> 3-Hydroxy-2,6-dimethyl-5-methylene-heptanoyl-CoA (R06411, EC 4.2.1.17). Catalysed by enoyl-CoA hydratase: KPNIH10_11885; 3-hydroxyacyl-CoA dehydrogenase / enoyl-CoA hydratase / 3-hydroxybutyryl-CoA epimerase: fadJ; 3-hydroxyacyl-CoA dehydrogenase / enoyl-CoA hydratase / 3-hydroxybutyryl-CoA epimerase / enoyl-CoA isomerase: fadB.
* trans-2-Methyl-5-isopropylhexa-2,5-dienoyl-CoA => 3-Hydroxy-2,6-dimethyl-5-methylene-heptanoyl-CoA. trans-2-Methyl-5-isopropylhexa-2,5-dienoyl-CoA + H2O <=> 3-Hydroxy-2,6-dimethyl-5-methylene-heptanoyl-CoA (R06412, EC 4.2.1.17). Catalysed by enoyl-CoA hydratase: KPNIH10_11885; 3-hydroxyacyl-CoA dehydrogenase / enoyl-CoA hydratase / 3-hydroxybutyryl-CoA epimerase: fadJ; 3-hydroxyacyl-CoA dehydrogenase / enoyl-CoA hydratase / 3-hydroxybutyryl-CoA epimerase / enoyl-CoA isomerase: fadB.
* Nerol => cis-Citral. Nerol + NADP+ <=> cis-Citral + NADPH + H+ (R08083, EC 1.1.1.183). Catalysed by alcohol/geraniol dehydrogenase (NADP+): KPNIH10_02755.

The pathway described above: Pinene, camphor and geraniol degradation - Klebsiella pneumoniae subsp. pneumoniae KPNIH10
KEGG pathway kpc00907
Class: Metabolism > Metabolism of terpenoids and polyketides
